Megasphaera_elsdenii (ChildrenGutMicrobialGEMs): Exchange and demand reactions
Organism: Megasphaera elsdenii
109 reactions.

Boundary reactions, cyrosol, enters the system: Protein biosynthesis; DNA replication; RNA transcription.
Boundary reactions, cyrosol, both ways: glycogen(n-1); S-Adenosyl-4-methylthio-2-oxobutanoate; Biomass.
Boundary reactions, extracellular, both ways: met-L-ala-L; L-Valine; Ala-Leu; Mg; Gly-Cys; L-methionine R-oxide; Na+; L-Glutamate; Vitamin B12; Phosphate; Gly-Tyr; Sulfate; Spermidine; Dulcose; H+; D-Serine; L-Lysine; K+; Cys-Gly; ala-L-glu-L; L-Methionine; (R)-3-Hydroxybutanoate; XAN; D-Glucose; gly-asp-L; D-Fructose; Salicin; H2S2O3; Glycine; D-Galactonate; Ala-His; Gly-Leu; L-Proline; Putrescine; Ornithine; ala-L-asp-L; chromate; D-Mannitol; Glycerol; Taurine; Sorbitol; GLCN; Ala-Gln; L-Isoleucine; NH3; L-Glutamine; L-Leucine; HYXN; L-Serine; Fe2+; Cl-; BIOT; gly-glu-L; Formate; GLUM; Zn2+; Melibiose; PPi; Gly-Gln; gly-asn-L; Cd2+; L-Methionine S-oxide; Hg2+; L-Lactate; L-alanylglycine; N-Acetyl-D-glucosamine; Cbl; Nitrate; Gly-Met; Uracil; L-Arginine; Cu2+; Pb; Co2+; TRHL; D-Mannose; Sucrose; D-Alanine; Gly-Phe; Urea; Vitamin B12r; Maltose; ala-L-Thr-L; D-Methionine; gly-pro-L; GABA; Ursin; Nitrite; fe3; H2O; CO2; Palmitate; ocdca; Myristic acid; L-Tryptophan; ddca; L-Phenylalanine; L-Histidine; L-Cysteine; L-Tyrosine; Ca2+; Mn2+.
Boundary reactions, extracellular, leaves the system: O2.